Nitrogen metabolism in Staphylococcus aureus subsp. aureus str. Newman
Subsystem of 426430.24 (emmamglass/PATHGENN), a genome-scale metabolic model of Staphylococcus aureus subsp. aureus str. Newman. It holds 4 reactions and 11 genes.
The model file names no subsystems; reactions are grouped by the subsystem or pathway that their identifiers have in BiGG, VMH, KEGG or MetaCyc, so a group may be only a fragment of its pathway.
The model names genes by KEGG entries, such as sas:SAS1137. These are probably homologs, not this organism's own genes.

- Carbamate + ATP <-> ADP + Carbamoylphosphate in the cytosol. ATP:carbamate phosphotransferase (EC 2.7.2.2), encoded by sas:SAS1137 or sau:SA1045 or sac:SACOL2654 or haxi:HAALTHF_04080n or sah:SaurJH1_1253.
- N2 + 8 Reducedferredoxin + 16 H2O + 16 ATP <-> 8 Oxidizedferredoxin + H2 + 16 ADP + 16 Phosphate + 2 NH3 + 6 H+ in the cytosol. reduced ferredoxin:dinitrogen oxidoreductase (ATP-hydrolysing) (EC 1.18.6.1), encoded by mfs:MFS40622_1279.
- Ethylnitronate + O2 + H+ + FMNH2 <-> H2O + FMN + Acetaldehyde + Nitrite in the cytosol. ethylnitronate:oxygen 2-oxidoreductase (nitrite-forming) (EC 1.13.12.16), encoded by sac:SACOL0922.
- Nitrite + 3 NADH + 4 H+ -> NH4OH + H2O + 3 NAD in the cytosol. ammonium-hydroxide:NADP+ oxidoreductase (EC 1.7.1.4), encoded by psyt:DSAG12_01131 or sac:SACOL2397 or sac:SACOL2398 or tma:TM0754.

Genes: sas:SAS1137, sau:SA1045, sac:SACOL2654, haxi:HAALTHF_04080n, sah:SaurJH1_1253, psyt:DSAG12_01131, sac:SACOL2397, sac:SACOL2398, tma:TM0754, mfs:MFS40622_1279, sac:SACOL0922